Pyrimidine synthesis in Clostridium botulinum A str. Hall
Subsystem of AGORA 1.03 Clostridium botulinum A str. Hall, a genome-scale metabolic model of Clostridium botulinum A str. Hall. It holds 24 reactions and 18 genes.

- 2 ATP + L-glutamine + H2O + Bicarbonate -> 2 ADP + Carbamoyl phosphate + L-glutamate(1-) + 2 H+ + phosphate in the cytosol. Carbamoyl-Phosphate Synthase (Glutamine-Hydrolysing) (EC 6.3.5.5), encoded by g.1489.peg.963.
- L-aspartate(1-) + Carbamoyl phosphate -> N-Carbamoyl-L-aspartate + H+ + phosphate in the cytosol. aspartate carbamoyltransferase (EC 2.1.3.2), encoded by 441771.4.peg.2954.
- (S)-dihydroorotate + H2O <-> N-Carbamoyl-L-aspartate + H+ in the cytosol. Dihydroorotase (EC 3.5.2.3), encoded by 441771.4.peg.2952 or 441771.4.peg.767.
- ATP + L-glutamine + H2O + UTP -> ADP + CTP + L-glutamate(1-) + 2 H+ + phosphate in the cytosol. CTP Synthase (Glutamine) (EC 6.3.4.2), encoded by 441771.4.peg.135.
- (S)-dihydroorotate + Ubiquinone-8 -> Orotate + Ubiquinol-8 in the cytosol. dihydoorotic acid dehydrogenase (quinone8), encoded by 441771.4.peg.2949 or 441771.4.peg.2950.
- Orotate + 5-Phospho-alpha-D-ribose 1-diphosphate -> Orotidine 5-phosphate + Diphosphate in the cytosol. Orotidine-5-phosphate pyrophosphate phosphoribosyltransferase, encoded by 441771.4.peg.2948.
- H+ + Orotidine 5-phosphate -> CO2 + UMP in the cytosol. Orotidine-5-Phosphate Decarboxylase (EC 4.1.1.23), encoded by 441771.4.peg.2951.
- (S)-dihydroorotate + Menaquinone 8 -> Menaquinol 8 + Orotate in the cytosol. dihydroorotic acid (menaquinone-8), encoded by 441771.4.peg.2949 or 441771.4.peg.2950.
- GTP + Thymidine -> dTMP + GDP + H+ in the cytosol. thymidine kinase GTPThymidine, no gene assigned.
- ATP + Uridine -> ADP + H+ + UMP in the cytosol. Uridine Kinase (ATP:Uridine) (EC 2.7.1.213, 2.7.1.48), encoded by ((g.1489.peg.1079)) or ((g.1489.peg.1548)).
- Cytidine + dCTP -> CMP + dCDP + H+ in the cytosol. cytidine kinase (dCTP:Cytidine), encoded by g.1489.peg.1079.
- Cytidine + dUTP -> CMP + dUDP + H+ in the cytosol. cytidine kinase (dUTP:Cytidine), encoded by g.1489.peg.1079.
- Cytidine + dATP -> CMP + dADP + H+ in the cytosol. cytidine kinase (dATP:Cytidine), encoded by g.1489.peg.1079.
- Cytidine + dGTP -> CMP + dGDP + H+ in the cytosol. cytidine kinase (dGTP:Cytidine), encoded by g.1489.peg.1079.
- Cytidine + dTTP -> CMP + dTDP + H+ in the cytosol. cytidine kinase (dTTP:Cytidine), encoded by g.1489.peg.1079.
- GTP + Uridine -> GDP + H+ + UMP in the cytosol. uridine kinase (GTP:Uridine) (EC 2.7.1.48), encoded by ((g.1489.peg.1079)) or ((g.1489.peg.1548)).
- ITP(3-) + Uridine -> H+ + IDP(3-) + UMP in the cytosol. Urik3 (EC 2.7.1.48), encoded by ((g.1489.peg.1079)) or ((g.1489.peg.1548)).
- Uridine + UTP -> H+ + UDP + UMP in the cytosol. uridine kinase (UTP:Uridine), encoded by g.1489.peg.1079.
- dCTP + Uridine -> dCDP + H+ + UMP in the cytosol. uridine kinase (dCTP:Uridine), encoded by g.1489.peg.1079.
- dUTP + Uridine -> dUDP + H+ + UMP in the cytosol. uridine kinase (dUTP:Uridine), encoded by g.1489.peg.1079.
- dATP + Uridine -> dADP + H+ + UMP in the cytosol. uridine kinase (dATP:Uridine), encoded by g.1489.peg.1079.
- dGTP + Uridine -> dGDP + H+ + UMP in the cytosol. uridine kinase (dGTP:Uridine), encoded by g.1489.peg.1079.
- dTTP + Uridine -> dTDP + H+ + UMP in the cytosol. uridine kinase (dTTP:Uridine), encoded by g.1489.peg.1079.
- alpha-D-Ribose 5-phosphate + uracil <-> H2O + Pseudouridine 5-phosphate in the cytosol. yUMP synthetase, encoded by ((g.1489.peg.1876) and (g.1489.peg.2981 or g.1489.peg.149)) or ((g.1489.peg.165) and (g.1489.peg.2068) and (g.1489.peg.49) and (g.1489.peg.962)).

Genes: 441771.4.peg.2954, g.1489.peg.963, 441771.4.peg.135, 441771.4.peg.2949, 441771.4.peg.2950, 441771.4.peg.2952, 441771.4.peg.767, 441771.4.peg.2951, 441771.4.peg.2948, g.1489.peg.1079, g.1489.peg.1548, g.1489.peg.1876, g.1489.peg.2981, g.1489.peg.149, g.1489.peg.165, g.1489.peg.2068, g.1489.peg.49, g.1489.peg.962